Pyruvate metabolism in Nocardia cyriacigeorgica GUH-2
Subsystem of KBase model GCF_000284035.1, a genome-scale metabolic model of Nocardia cyriacigeorgica GUH-2. It holds 10 reactions and 12 genes.
The model file names no subsystems; reactions are grouped by the subsystem or pathway that their identifiers have in BiGG, VMH, KEGG or MetaCyc, so a group may be only a fragment of its pathway.

- NADP + L-Lactaldehyde ⇌ NADPH + H+ + 2-Oxopropanal in the cytosol. (S)-Lactaldehyde:NADP+ oxidoreductase (EC 1.1.1.283, 1.2.1.49), encoded by NOCYR_RS15975.
- (R)-S-Lactoylglutathione ⇌ GSH + 2-Oxopropanal in the cytosol. (R)-S-Lactoylglutathione methylglyoxal-lyase (isomerizing) (EC 4.4.1.5), encoded by NOCYR_RS01950 and NOCYR_RS22760 and NOCYR_RS22965.
- H2O + NAD + L-Lactaldehyde ⇌ NADH + 2 H+ + L-Lactate in the cytosol. (S)-lactaldehyde:NAD+ oxidoreductase (EC 1.2.1.-, 1.2.1.21, 1.2.1.22), encoded by NOCYR_RS05280.
- 2 Cytochrome c3+ + L-Lactate ⇌ Pyruvate + 2 H+ + 2 Cytochrome c2+ in the cytosol. (S)-Lactate:ferricytochrome-c 2-oxidoreductase (EC 1.1.2.3), encoded by NOCYR_RS00925.
- H2O + ATP + Pyruvate → Phosphate + AMP + Phosphoenolpyruvate + 3 H+ in the cytosol. ATP:pyruvate,water phosphotransferase (EC 2.7.9.2), encoded by NOCYR_RS16080.
- Phosphate + Oxaloacetate + H+ ⇌ H2O + CO2 + Phosphoenolpyruvate in the cytosol. phosphate:oxaloacetate carboxy-lyase (adding phosphate;phosphoenolpyruvate-forming) (EC 4.1.1.31), encoded by NOCYR_RS10695.
- H2O + Acetylphosphate → Phosphate + Acetate + H+ in the cytosol. Acetyl phosphate phosphohydrolase (EC 3.6.1.7), encoded by NOCYR_RS19395.
- H2O + Acetyl-CoA + Glyoxalate → CoA + H+ + L-Malate in the cytosol. acetyl-CoA:glyoxylate C-acetyltransferase (thioester-hydrolysing, carboxymethyl-forming) (EC 2.3.3.9, 4.1.3.2), encoded by NOCYR_RS12855.
- FAD + H+ + L-Malate ⇌ Oxaloacetate + FADH2 in the cytosol. (S)-Malate:(acceptor) oxidoreductase (EC 1.1.5.4), encoded by NOCYR_RS19005.
- NAD + L-Malate → NADH + CO2 + Pyruvate in the cytosol. (S)-malate:NAD+ oxidoreductase (decarboxylating) (EC 1.1.1.38, 1.1.1.39), encoded by NOCYR_RS22245.